Path2Models BMID000000141842: Zeatin biosynthesis
Organism: Alkaliphilus metalliredigens (strain QYMF)
1 reaction and 1 gene.
The model assigns no subsystems; reactions are grouped by the KEGG pathway of their KEGG reaction, so a group may be only a fragment of its pathway. Arrows are two-way because the pipeline did not curate directions.

reaction | equation | compartment | EC | gene rule | PMID
MNXR59223_i: delta2-isopentenyl-diphosphate:tRNA isopentenyltransferase | Dimethylallyl diphosphate + polynucleotide <=> diphosphate(3-) + tRNA containing 6-isopentenyladenosine | intracellular | 2.5.1.75, 2.5.1.8 | Amet_2542 | -